One subsystem of AGORA2 Clostridiaceae nov ERR2221328, a genome-scale metabolic model of Clostridiaceae nov ERR2221328, version 2.01: 14 reactions and 14 genes.

1. Deoxyribokinase, EC 2.7.1.15
   ATP + 2-deoxy-D-ribose => 2-deoxy-D-ribose 5-phosphate(2-) + ADP + H+  (cytosol)
   Genes: ERR2221328.contigs.RAST.CDS.2363
   Rhea 30874; KEGG R02750; MetaNetX MNXR97781

2. 2-Deoxy-D-ribose-5-phosphate acetaldehyde-lyase, EC 4.1.2.4
   2-deoxy-D-ribose 5-phosphate(2-) <=> Acetaldehyde + Glyceraldehyde 3-phosphate  (cytosol)
   Genes: ERR2221328.contigs.RAST.CDS.2783
   MetaNetX MNXR50871

3. 2-dehydro-3-deoxy-D-gluconate-6-phosphate, EC 4.1.2.14
   2-Dehydro-3-deoxy-D-gluconate 6-phosphate <=> Glyceraldehyde 3-phosphate + Pyruvate  (cytosol)
   Genes: ERR2221328.contigs.RAST.CDS.908 and ERR2221328.contigs.RAST.CDS.908
   MetaNetX MNXR55318

4. Transaldolase, EC 2.2.1.2
   Glyceraldehyde 3-phosphate + Sedoheptulose 7-phosphate <=> D-Erythrose 4-phosphate + D-Fructose 6-phosphate  (cytosol)
   Genes: ERR2221328.contigs.RAST.CDS.1958
   KEGG R01827; MetaNetX MNXR104715

5. Sedoheptulose 1,7-bisphosphate D-glyceraldehyde-3-phosphate-lyase, EC 4.1.2.13
   Sedoheptulose 1,7-bisphosphate <=> Dihydroxyacetone phosphate + D-Erythrose 4-phosphate  (cytosol)
   Genes: ERR2221328.contigs.RAST.CDS.2082
   MetaNetX MNXR2186

6. Transketolase, EC 2.2.1.1
   D-Erythrose 4-phosphate + D-xylulose 5-phosphate(2-) <=> D-Fructose 6-phosphate + Glyceraldehyde 3-phosphate  (cytosol)
   Genes: ERR2221328.contigs.RAST.CDS.1347 or ERR2221328.contigs.RAST.CDS.1348
   KEGG R01830; MetaNetX MNXR104869

7. Transketolase, EC 2.2.1.1
   alpha-D-Ribose 5-phosphate + D-xylulose 5-phosphate(2-) <=> Glyceraldehyde 3-phosphate + Sedoheptulose 7-phosphate  (cytosol)
   Genes: ERR2221328.contigs.RAST.CDS.1347 or ERR2221328.contigs.RAST.CDS.1348
   MetaNetX MNXR104868

8. ATPSedoheptulose 7-phosphate 1-phosphotransferase, EC 2.7.1.11
   ATP + Sedoheptulose 7-phosphate => ADP + H+ + Sedoheptulose 1,7-bisphosphate  (cytosol)
   Genes: ERR2221328.contigs.RAST.CDS.590 or ERR2221328.contigs.RAST.CDS.1293
   MetaNetX MNXR4174

9. 2-Deoxy-D-Ribose 1-Phosphate 1, 5-Phosphomutase Ec:5.4.2.7
   2-Deoxy-D-ribose 1-phosphate <=> 2-deoxy-D-ribose 5-phosphate(2-)  (cytosol)
   Genes: ERR2221328.contigs.RAST.CDS.1267
   MetaNetX MNXR4396

10. Phosphopentomutase, EC 5.4.2.-, 5.4.2.2, 5.4.2.7
   alpha-D-Ribose 1-phosphate <=> alpha-D-Ribose 5-phosphate  (cytosol)
   Genes: ERR2221328.contigs.RAST.CDS.1267
   MetaNetX MNXR103115

11. Phosphoribosylpyrophosphate Synthetase, EC 2.7.6.1
   ATP + alpha-D-Ribose 5-phosphate <=> AMP + H+ + 5-Phospho-alpha-D-ribose 1-diphosphate  (cytosol)
   Genes: ERR2221328.contigs.RAST.CDS.2279 or ERR2221328.contigs.RAST.CDS.1089
   MetaNetX MNXR103215

12. Ribose-5-Phosphate Isomerase, EC 5.3.1.6
   alpha-D-Ribose 5-phosphate <=> D-ribulose 5-phosphate(2-)  (cytosol)
   Genes: ERR2221328.contigs.RAST.CDS.2928
   MetaNetX MNXR104084

13. Ribulose 5-Phosphate 3-Epimerase, EC 5.1.3.1
   D-ribulose 5-phosphate(2-) <=> D-xylulose 5-phosphate(2-)  (cytosol)
   Genes: ERR2221328.contigs.RAST.CDS.2469
   KEGG R01529; MetaNetX MNXR104083

14. Ribokinase, EC 2.7.1.15
   ATP + D-ribose => ADP + H+ + alpha-D-Ribose 5-phosphate  (cytosol)
   Genes: ERR2221328.contigs.RAST.CDS.2363
   MetaNetX MNXR103431

Subsystem: Pentose phosphate pathway